Path2Models BMID000000142348: Carbon fixation pathways in prokaryotes
Organism: Bordetella parapertussis (strain Bpp5)
32 reactions and 89 genes.
The model assigns no subsystems; reactions are grouped by the KEGG pathway of their KEGG reaction, so a group may be only a fragment of its pathway. Arrows are two-way because the pipeline did not curate directions.

reaction | equation | compartment | EC | gene rule | PMID
MNXR4958_i: Succinate:CoA ligase (ADP-forming) | ADP + phosphate + succinyl-CoA(5-) ⇌ CoA + succinate(2-) + ATP | intracellular | 6.2.1.4, 6.2.1.5 | BN117_1960 or BN117_1961 | -
MNXR55430_i: Succinate:(acceptor) oxidoreductase | H(+) + succinate(2-) + FAD ⇌ H(+) + FADH2 + fumarate(2-) | intracellular | 1.3.5.1, 1.3.99.1 | BN117_3191 or BN117_3192 or BN117_3193 or BN117_3194 or BN117_3521 | -
MNXR2338_i: (S)-malate hydro-lyase (fumarate-forming) | H2O + fumarate(2-) ⇌ (S)-malate | intracellular | 4.2.1.2 | BN117_0349 or BN117_0350 or BN117_1031 or BN117_1046 | -
MNXR3464_i: (S)-malate:NAD+ oxidoreductase | H(+) + NADH(2-) + oxaloacetate ⇌ NAD(+) + (S)-malate | intracellular | 1.1.1.299, 1.1.1.37, 1.1.1.38 | BN117_3196 | -
MNXR14596_i: succinyl-CoA:malate CoA-transferase | succinyl-CoA(5-) + (S)-malate ⇌ (S)-malyl-CoA + succinate(2-) | intracellular | 2.8.3.- | BN117_1960 or BN117_1961 | -
MNXR2899_i: (S)-3-Hydroxybutanoyl-CoA:NAD+ oxidoreductase | H(+) + NADH(2-) + acetoacetyl-CoA(4-) ⇌ (S)-3-hydroxybutanoyl-CoA(4-) + NAD(+) | intracellular | 1.1.1.157, 1.1.1.211, 1.1.1.35 | BN117_1495 or BN117_4351 or BN117_1257 or BN117_4183 | -
MNXR1863_i: (S)-3-Hydroxybutanoyl-CoA hydro-lyase | H2O + crotonoyl-CoA(4-) ⇌ (S)-3-hydroxybutanoyl-CoA(4-) | intracellular | 4.2.1.-, 4.2.1.116, 4.2.1.17, 4.2.1.55 | BN117_0358 or BN117_0589 or BN117_0720 or BN117_1030 or BN117_4084 or BN117_4189 or BN117_4214 | -
MNXR3644_i: 5-methyltetrahydrofolate:NAD+ oxidoreductase | H(+) + NADH(2-) + (6R)-5,10-methylenetetrahydrofolate ⇌ 5-methyltetrahydrofolate(2-) + NAD(+) | intracellular | 1.5.1.20 | BN117_0196 | -
MNXR30609_i: isocitrate hydro-lyase (cis-aconitate-forming) | H2O + cis-aconitate(3-) ⇌ isocitrate(3-) | intracellular | 4.2.1.3 | BN117_1547 or BN117_3199 | -
MNXR31729_i: Isocitrate:NADP+ oxidoreductase (decarboxylating) | CO(2) + 2-oxoglutarate + NADPH ⇌ NADP(+) + isocitrate(3-) | intracellular | 1.1.1.42 | BN117_1190 | -
MNXR8993_i: 3-hydroxypropionate:NADP+ oxidoreductase | H(+) + 3-oxopropanoate + NADPH ⇌ NADP(+) + 3-hydroxypropanoate | intracellular | 1.1.1.-, 1.1.1.298 | BN117_3005 | -
MNXR8994_i: 3-oxopropanoate:NADP+ oxidoreductase (CoA-malonylating) | H(+) + malonyl-CoA(5-) + NADPH ⇌ CoA + 3-oxopropanoate + NADP(+) | intracellular | 1.2.1.-, 1.2.1.18, 1.2.1.75 | BN117_0814 or BN117_2671 or BN117_3245 | -
MNXR3642_i: 5,10-methylenetetrahydrofolate:NADP+ oxidoreductase | (6R)-5,10-methylenetetrahydrofolate + NADP(+) ⇌ (6R)-5,10-methenyltetrahydrofolate + NADPH | intracellular | 1.5.1.5 | BN117_1156 or BN117_2391 | -
MNXR3641_i: 5,10-Methenyltetrahydrofolate 5-hydrolase (decyclizing) | H2O + (6R)-5,10-methenyltetrahydrofolate ⇌ H(+) + 10-formyltetrahydrofolate(2-) | intracellular | 3.5.4.9, 6.3.4.3 | BN117_1156 or BN117_2391 | -
MNXR2319_i: Formate:tetrahydrofolate ligase (ADP-forming) | ATP + formate + (6S)-5,6,7,8-tetrahydrofolate ⇌ 10-formyltetrahydrofolate(2-) + ADP + phosphate | intracellular | 3.5.4.9, 6.3.4.3 | BN117_1099 or BN117_2054 or BN117_4101 | -
MNXR6148_i: formate:NADP+ oxidoreductase | formate + NADP(+) ⇌ CO(2) + NADPH | intracellular | 1.2.1.2, 1.2.1.43 | BN117_2002 or BN117_2004 or BN117_3545 or BN117_3546 or BN117_3549 | -
MNXR4381_i: phosphate:oxaloacetate carboxy-lyase (adding phosphate;phosphoenolpyruvate-forming) | H(+) + oxaloacetate + phosphate ⇌ CO(2) + H2O + phosphoenolpyruvate | intracellular | 4.1.1.31 | BN117_0415 or BN117_2348 | -
MNXR8397_i: carbon-monoxide,water:ferredoxin oxidoreductase | CO(2) + reduced ferredoxin ⇌ oxidized ferredoxin + H2O + carbon monoxide(1+) | intracellular | 1.2.7.4 | BN117_0277 or BN117_0385 or BN117_0386 | -
MNXR56605_i: pyruvate:ferredoxin 2-oxidoreductase (CoA-acetylating) | H(+) + CO(2) + reduced ferredoxin + acetyl-CoA(4-) ⇌ CoA + oxidized ferredoxin + pyruvate | intracellular | 1.2.7.-, 1.2.7.1 | BN117_2394 or BN117_2395 or BN117_2396 or BN117_2745 or BN117_3179 or BN117_3184 or BN117_4295 or BN117_4303 or BN117_4305 or BN117_4306 | -
MNXR3972_i: 2-oxoglutarate:ferredoxin oxidoreductase (decarboxylating) | 2 H(+) + CO(2) + 2 reduced ferredoxin + succinyl-CoA(5-) ⇌ CoA + 2 oxidized ferredoxin + 2-oxoglutarate | intracellular | 1.2.7.3 | BN117_2396 or BN117_2745 or BN117_3179 or BN117_3180 or BN117_3181 or BN117_4295 | -
MNXR4112_i: Pyruvate:carbon-dioxide ligase (ADP-forming) | pyruvate + ATP + bicarbonate ⇌ H(+) + oxaloacetate + ADP + phosphate | intracellular | 6.4.1.1 | BN117_0570 or BN117_1329 | -
MNXR389_i: acetyl-CoA:oxaloacetate C-acetyltransferase [(pro-S)-carboxymethyl-forming, ADP-phosphorylating] | CoA + citrate + ATP ⇌ acetyl-CoA(4-) + oxaloacetate + ADP + phosphate | intracellular | 2.3.3.8, 4.1.3.6 | BN117_3189 or BN117_0347 or BN117_1034 or BN117_1152 | -
MNXR453_i: Acetate:CoA ligase (AMP-forming) | diphosphate(3-) + AMP + acetyl-CoA(4-) ⇌ CoA + acetate + ATP | intracellular | 6.2.1.1 | BN117_0575 or BN117_3207 or BN117_3238 | -
MNXR390_i: ATP:acetate phosphotransferase | acetyl phosphate(2-) + ADP ⇌ acetate + ATP | intracellular | 2.7.2.1, 2.7.2.15 | BN117_3484 | -
MNXR341_i: Acetyl-CoA:acetyl-CoA C-acetyltransferase | CoA + acetoacetyl-CoA(4-) ⇌ 2 acetyl-CoA(4-) | intracellular | 2.3.1.16, 2.3.1.9 | BN117_0574 or BN117_0623 or BN117_1498 or BN117_1586 or BN117_2550 or BN117_2875 or BN117_3110 or BN117_4350 or BN117_4494 | -
MNXR4502_i: acetyl-CoA:phosphate acetyltransferase | CoA + acetyl phosphate(2-) ⇌ acetyl-CoA(4-) + phosphate | intracellular | 2.3.1.8 | BN117_3483 | -
MNXR358_i: Acetyl-CoA:carbon-dioxide ligase (ADP-forming) | H(+) + malonyl-CoA(5-) + ADP + phosphate ⇌ acetyl-CoA(4-) + ATP + bicarbonate | intracellular | 6.4.1.2 | BN117_1328 or BN117_1334 or BN117_1440 or BN117_3285 or BN117_3990 or BN117_3991 | -
MNXR4414_i: ATP:pyruvate,water phosphotransferase | H2O + pyruvate + ATP ⇌ 2 H(+) + AMP + phosphoenolpyruvate + phosphate | intracellular | 2.7.9.2 | BN117_2455 or BN117_1014 | -
MNXR443_i: citrate hydro-lyase (cis-aconitate-forming) | H2O + cis-aconitate(3-) ⇌ citrate | intracellular | 4.2.1.3, 4.2.1.4 | BN117_1547 or BN117_3199 | -
MNXR4458_i: 3-Hydroxypropionyl-CoA hydro-lyase | H2O + acryloyl-CoA(4-) ⇌ 3-hydroxypropanoyl-CoA(4-) | intracellular | 4.2.1.116, 4.2.1.17 | BN117_0358 or BN117_0589 or BN117_0720 or BN117_1030 or BN117_4084 or BN117_4189 or BN117_4214 | -
MNXR61082_i: (3S)-citramalyl-CoA hydro-lyase (mesaconyl-C4-CoA-forming) | (3S)-citramalyl-CoA(5-) ⇌ mesaconyl-C4-CoA + H2O | intracellular | - | BN117_0582 or BN117_1032 | -
MNXR61083_i: mesaconyl-CoA C1,C4-CoA-mutase | mesaconyl-C4-CoA ⇌ mesaconyl-C1-CoA | intracellular | 2.8.3.- | BN117_0457 | -